Folate biosynthesis in Anaerostipes caccae L1-92
Subsystem of . (ModelSEED/MicrobiomeNotebooks), a genome-scale metabolic model of Anaerostipes caccae L1-92. It holds 17 reactions and 17 genes.
The model file names no subsystems; reactions are grouped by the subsystem or pathway that their identifiers have in BiGG, VMH, KEGG or MetaCyc, so a group may be only a fragment of its pathway.

1. chorismate:L-glutamine aminotransferase, EC 2.6.1.85
   L-Glutamine + Chorismate <-> L-Glutamate + ADC  (cytosol)
   Genes: KCEMEB_03660 and KCEMEB_03665

2. 7,8-dihydropteroate:L-glutamate ligase (ADP-forming), EC 6.3.2.12, 6.3.2.17
   ATP + L-Glutamate + Dihydropteroate -> ADP + Phosphate + H+ + Dihydrofolate  (cytosol)
   Genes: (KCEMEB_04390 or KCEMEB_13260) and (KCEMEB_04390 or KCEMEB_13260)

3. Tetrahydrofolate:L-glutamate gamma-ligase (ADP-forming), EC 6.3.2.17
   ATP + L-Glutamate + Tetrahydrofolate -> ADP + Phosphate + H+ + THF-L-glutamate  (cytosol)
   Genes: KCEMEB_04390 or KCEMEB_13260

4. 4-amino-4-deoxychorismate pyruvate-lyase, EC 4.1.3.38
   ADC -> Pyruvate + H+ + ABEE  (cytosol)
   Genes: KCEMEB_03670

5. 2-amino-4-hydroxy-6-hydroxymethyl-7,8-dihydropteridine-diphosphate:4-aminobenzoate 2-amino-4-hydroxydihydropteridine-6-methenyltransferase, EC 2.5.1.15
   ABEE + 2-Amino-4-hydroxy-6-hydroxymethyl-7-8-dihydropteridinediphosphate -> PPi + H+ + Dihydropteroate  (cytosol)
   Genes: KCEMEB_04400 or KCEMEB_04405

6. 2-amino-4-hydroxy-6-hydroxymethyl-7,8-dihydropteridine:4-aminobenzoate 2-amino-4-hydroxydihydropteridine-6-methenyltransferase, EC 2.5.1.15
   ABEE + 6-hydroxymethyl dihydropterin <-> H2O + Dihydropteroate  (cytosol)
   Genes: KCEMEB_04400 or KCEMEB_04405

7. GTP 8,9-hydrolase, EC 3.5.4.16
   H2O + GTP -> Formamidopyrimidine nucleoside triphosphate  (cytosol)
   Genes: KCEMEB_07330

8. formamidopyrimidine nucleoside triphosphate amidohydrolase, EC 3.5.4.16
   H2O + Formamidopyrimidine nucleoside triphosphate <-> Formate + H+ + 2,5-Diaminopyrimidine nucleoside triphosphate  (cytosol)
   Genes: KCEMEB_07330

9. 2,5-Diaminopyrimidine nucleoside triphosphate mutase, EC 3.5.4.16
   2,5-Diaminopyrimidine nucleoside triphosphate <-> 2,5-Diamino-6-(5'-triphosphoryl-3',4'-trihydroxy-2'-oxopentyl)- amino-4-oxopyrimidine  (cytosol)
   Genes: KCEMEB_07330 or KCEMEB_03880 or KCEMEB_16275

10. 2-Amino-4-hydroxy-6-(erythro-1,2,3-trihydroxypropyl) dihydropteridine triphosphate hydrolase, EC 3.5.4.16
   2,5-Diamino-6-(5'-triphosphoryl-3',4'-trihydroxy-2'-oxopentyl)- amino-4-oxopyrimidine -> H2O + 7,8-Dihydroneopterin 3'-triphosphate  (cytosol)
   Genes: KCEMEB_07330 or KCEMEB_04705 or KCEMEB_07210

11. 2-Amino-4-hydroxy-6-(erythro-1,2,3-trihydroxypropyl) dihydropteridine triphosphate phosphohydrolase (alkaline optimum), EC 3.1.3.1
   3 H2O + 7,8-Dihydroneopterin 3'-triphosphate -> 3 Phosphate + 3 H+ + Dihydroneopterin  (cytosol)
   Genes: KCEMEB_04395

12. 2-amino-4-hydroxy-6-(D-erythro-1,2,3-trihydroxypropyl)-7,8-dihydropteridine glycolaldehyde-lyase, EC 4.1.2.25
   Dihydroneopterin <-> Glycolaldehyde + 6-hydroxymethyl dihydropterin  (cytosol)
   Genes: KCEMEB_04405

13. ATP:2-amino-4-hydroxy-6-hydroxymethyl-7,8-dihydropteridine 6'-pyrophosphotransferase, EC 2.7.6.3
   ATP + 6-hydroxymethyl dihydropterin -> AMP + H+ + 2-Amino-4-hydroxy-6-hydroxymethyl-7-8-dihydropteridinediphosphate  (cytosol)
   Genes: KCEMEB_04405

14. 7,8-dihydroneopterin 3'-triphosphate acetaldehyde-lyase (6-carboxy-5,6,7,8-tetrahydropterin and triphosphate-forming), EC 4.1.2.50
   H2O + 7,8-Dihydroneopterin 3'-triphosphate <-> H+ + Acetaldehyde + Triphosphate + 2-amino-4-oxo-3,4,5,6,7,8-hexahydropteridine-6-carboxylate  (cytosol)
   Genes: KCEMEB_07320

15. 6-carboxy-5,6,7,8-tetrahydropterin ammonia-lyase, EC 4.3.99.3
   H+ + 2-amino-4-oxo-3,4,5,6,7,8-hexahydropteridine-6-carboxylate -> NH3 + 2-amino-4-oxo-4,7-dihydro-3H-pyrrolo[2,3-d]pyrimidine-5-carboxylate  (cytosol)
   Genes: KCEMEB_07325

16. 7-carboxy-7-carbaguanine:ammonia ligase (ADP-forming), EC 6.3.4.20
   ATP + NH3 + 2-amino-4-oxo-4,7-dihydro-3H-pyrrolo[2,3-d]pyrimidine-5-carboxylate -> H2O + ADP + Phosphate + H+ + 7-Cyano-7-deazaguanine  (cytosol)
   Genes: KCEMEB_07335

17. 7-aminomethyl-7-carbaguanine:NADP+ oxidoreductase, EC 1.7.1.13
   2 NADP + Base Q <-> 2 NADPH + 3 H+ + 7-Cyano-7-deazaguanine  (cytosol)
   Genes: KCEMEB_14100